# Ribosome - Burkholderia pseudomallei A79A
KEGG pathway bpso03010
Organism: Burkholderia pseudomallei A79A (Prokaryotes > Bacteria > Betaproteobacteria > Burkholderia)
Derived from the reference map by orthology, which does not show that the pathway is active here.
Class: Genetic Information Processing > Translation

[Genes]
  rpsA (X996_1641): ribosomal protein S1 [K02945]
  rpsB (X996_2011): ribosomal protein S2 [K02967]
  rpsC (X996_911): ribosomal protein S3 [K02982]
  rpsD (X996_930): ribosomal protein S4 [K02986]
  rpsE (X996_922): ribosomal protein S5 [K02988]
  rpsF (X996_2164): ribosomal protein S6 [K02990]
  rpsG (X996_901): ribosomal protein S7 [K02992]
  X996_919: ribosomal S8 family protein [K02994]
  X996_1245: ribosomal S9/S16 family protein [K02996]
  rpsJ (X996_904): ribosomal protein S10 [K02946]
  rpsK (X996_929): 30S ribosomal protein S11 [K02948]
  rpsL (X996_900): ribosomal protein S12 [K02950]
  rpsM (X996_928): 30S ribosomal protein S13 [K02952]
  X996_918: ribosomal S14p/S29e family protein [K02954]
  rpsO (X996_3011): ribosomal protein S15 [K02956]
  rpsP (X996_1664): ribosomal protein S16 [K02959]
  rpsQ (X996_914): 30S ribosomal protein S17 [K02961]
  rpsR (X996_2166): ribosomal protein S18 [K02963]
  rpsS (X996_909): ribosomal protein S19 [K02965]
  rpsT (X996_3331): ribosomal protein S20 [K02968]
  rpsU (X996_796): ribosomal protein S21 [K02970]
  rpsU (X996_5782): ribosomal protein S21 [K02970]
  rplA (X996_893): ribosomal protein L1 [K02863]
  rplB (X996_908): ribosomal protein L2 [K02886]
  rplC (X996_905): 50S ribosomal protein L3 [K02906]
  rplD (X996_906): 50S ribosomal protein L4 [K02926]
  X996_917: ribosomal L5 family protein [K02931]
  rplF (X996_920): ribosomal protein L6 [K02933]
  rplL (X996_895): ribosomal protein L7/L12 [K02935]
  rplI (X996_2167): ribosomal protein L9 [K02939]
  X996_894: ribosomal L10 family protein [K02864]
  rplK (X996_892): ribosomal protein L11 [K02867]
  rplM (X996_1244): ribosomal protein L13 [K02871]
  rplN (X996_915): ribosomal protein L14 [K02874]
  rplO (X996_924): ribosomal protein L15 [K02876]
  rplP (X996_912): ribosomal protein L16 [K02878]
  rplQ (X996_932): ribosomal protein L17 [K02879]
  rplR (X996_921): ribosomal protein L18 [K02881]
  rplS (X996_1667): ribosomal protein L19 [K02884]
  rplT (X996_2664): ribosomal protein L20 [K02887]
  rplU (X996_1149): ribosomal protein L21 [K02888]
  rplV (X996_910): ribosomal protein L22 [K02890]
  rplW (X996_907): 50S ribosomal protein L23 [K02892]
  rplX (X996_916): ribosomal protein L24 [K02895]
  X996_154: ribosomal protein L25, Ctc-form [K02897]
  rpmA (X996_1150): ribosomal protein L27 [K02899]
  rpmB (X996_3282): ribosomal protein L28 [K02902]
  rpmC (X996_913): ribosomal protein L29 [K02904]
  rpmD (X996_923): ribosomal protein L30 [K02907]
  rpmE (X996_2198): ribosomal protein L31 [K02909]
  rpmF (X996_1717): ribosomal protein L32 [K02911]
  rpmG (X996_3283): ribosomal protein L33 [K02913]
  rpmH (X996_599): ribosomal protein L34 [K02914]
  rpmI (X996_2665): ribosomal protein L35 [K02916]
  rpmJ (X996_927): ribosomal protein L36 [K02919]
  X996_1090: 16S ribosomal RNA [K01977]
  X996_876: 16S ribosomal RNA [K01977]
  X996_4765: 16S ribosomal RNA [K01977]
  X996_2970: 16S ribosomal RNA [K01977]
  X996_1094: 23S ribosomal RNA [K01980]
  X996_880: 23S ribosomal RNA [K01980]
  X996_4761: 23S ribosomal RNA [K01980]
  X996_2966: 23S ribosomal RNA [K01980]
  X996_1095: 5S ribosomal RNA [K01985]
  X996_881: 5S ribosomal RNA [K01985]
  X996_4760: 5S ribosomal RNA [K01985]
  X996_2965: 5S ribosomal RNA [K01985]
